AGORA2 Pantoea agglomerans IG1: Citric acid cycle
Organism: Pantoea agglomerans IG1
26 reactions and 28 genes.
Reactions are grouped by the subsystem they have in other AGORA2 strains.

reaction | equation | compartment | EC | gene rule | PMID
succinate dehyrdogenase | FADH2 + Ubiquinone-8 <=> FAD + Ubiquinol-8 | cytoplasm | 1.3.99.1 | (g.24285.CDS.2317 and g.24285.CDS.2459) or g.24285.CDS.1982 or g.24285.CDS.2859 | -
3-Carboxy-1-hydroxypropyl-ThPP:lipoamide | 3-Carboxy-1-hydroxypropyl-ThPP + lipoamide <=> S-Succinyldihydrolipoamide + Thiamine diphosphate | cytoplasm | 1.2.4.2 | g.24285.CDS.2178 | -
2-oxoglutarate dehydrogenase | 2-Oxoglutarate + H+ + Thiamine diphosphate => 3-Carboxy-1-hydroxypropyl-ThPP + CO2 | cytoplasm | 1.2.4.2 | g.24285.CDS.2178 | -
Aconitase | Citrate <=> Isocitrate | cytoplasm | 4.2.1.3 | - | -
aconitase (half-reaction B, Isocitrate hydro-lyase) | cis-Aconitate + H2O <=> Isocitrate | cytoplasm | 4.2.1.3 | g.24285.CDS.2991 or (g.24285.CDS.1616 and unknown gene) | -
Isocitrate Dehydrogenase (NADP) | Isocitrate + NADP+ => 2-Oxoglutarate + CO2 + NADPH | cytoplasm | 1.1.1.42 | 1110694.4.peg.369 | -
Isocitrate lyase | Isocitrate => glyoxylate + Succinate | cytoplasm | 4.1.3.1 | 1110694.4.peg.4361 or 1110694.4.peg.4362 | -
succinate dehydrogenase | FAD + Succinate <=> FADH2 + Fumarate | cytoplasm | 1.3.5.2 | - | -
fumarate reductase | Fumarate + Menaquinol 8 => Menaquinone 8 + Succinate | cytoplasm | 1.3.99.1 | 1110694.4.peg.2713 and 1110694.4.peg.2714 and 1110694.4.peg.2715 and 1110694.4.peg.2716 | -
Malate dehydrogenase (menaquinone 8 as acceptor) | L-malate + Menaquinone 8 => Menaquinol 8 + Oxaloacetate | cytoplasm | 1.1.5.4 | 1110694.4.peg.1060 or 1110694.4.peg.3034 | -
citrate synthase | Acetyl-CoA + H2O + Oxaloacetate => Citrate + CoA + H+ | cytoplasm | 2.3.3.1, 2.3.3.16, 2.3.3.3 | - | -
aconitase (half-reaction A, Citrate hydro-lyase) | Citrate <=> cis-Aconitate + H2O | cytoplasm | 4.2.1.3 | g.24285.CDS.2991 or (g.24285.CDS.1616 and unknown gene) | -
Oxaloacetate synthase, reversible | Citrate + CoA + H+ <=> Acetyl-CoA + H2O + Oxaloacetate | cytoplasm | 2.3.3.1, 2.3.3.3, 4.1.3.7 | 1110694.4.peg.2712 | -
Malate Dehydrogenase | L-malate + NAD+ <=> H+ + NADH + Oxaloacetate | cytoplasm | 1.1.1.299, 1.1.1.37 | 1110694.4.peg.2363 | -
ITP oxaloacetate carboxy lyase adding ITP phosphoenolpyruvate forming, irreversible | ITP(3-) + Oxaloacetate => CO2 + IDP(3-) + Phosphoenolpyruvate | cytoplasm | - | g.24285.CDS.4141 | -
phosphoenolpyruvate carboxykinase | ATP + Oxaloacetate => ADP + CO2 + Phosphoenolpyruvate | cytoplasm | 4.1.1.49 | 1110694.4.peg.3184 | -
succinate dehydrogenase (irreversible) (menaquinone8) | Menaquinone 8 + Succinate => Fumarate + Menaquinol 8 | cytoplasm | - | 1110694.4.peg.2713 and 1110694.4.peg.2714 and 1110694.4.peg.2715 and 1110694.4.peg.2716 | -
fumarate reductase | 2-Demethylmenaquinol 8 + Fumarate => 2-Demethylmenaquinone 8 + Succinate | cytoplasm | 1.3.99.1 | 1110694.4.peg.2713 and 1110694.4.peg.2714 and 1110694.4.peg.2715 and 1110694.4.peg.2716 | -
succinate dehydrogenase (irreversible) | Ubiquinone-8 + Succinate => Fumarate + Ubiquinol-8 | cytoplasm | 1.3.5.2 | 1110694.4.peg.2713 and 1110694.4.peg.2714 and 1110694.4.peg.2715 and 1110694.4.peg.2716 | -
fumarate reductase | Fumarate + Ubiquinol-8 => Ubiquinone-8 + Succinate | cytoplasm | 1.3.99.1 | - | -
succinyl-CoA synthetase (ADP-forming) | ATP + CoA + Succinate <=> ADP + phosphate + Succinyl-CoA | cytoplasm | 6.2.1.5 | 1110694.4.peg.2719 or 1110694.4.peg.2720 | -
succinyl-CoA:enzyme N6-(dihydrolipoyl)lysine S-succinyltransferase, irreversible | dihydrolipoamide + Succinyl-CoA => S-Succinyldihydrolipoamide + CoA | cytoplasm | - | g.24285.CDS.2018 | -
Fumarase | Fumarate + H2O <=> L-malate | cytoplasm | 4.2.1.2 | 1110694.4.peg.1054 or 1110694.4.peg.701 | -
(S)-Malate:FAD oxidoreductase, irreversible | FAD + L-malate => FADH2 + Oxaloacetate | cytoplasm | - | g.24285.CDS.3413 or g.24285.CDS.1033 | -
Malate dehydrogenase (ubiquinone 8 as acceptor) | L-malate + Ubiquinone-8 => Oxaloacetate + Ubiquinol-8 | cytoplasm | 1.1.5.4 | 1110694.4.peg.1060 or 1110694.4.peg.3034 | -
malic enzyme (NAD) | L-malate + NAD+ => CO2 + NADH + Pyruvate | cytoplasm | 1.1.1.38 | g.24285.CDS.2265 | -